# Sulfur metabolism - Serratia sp. B1
KEGG pathway serb00920
Organism: Serratia sp. B1 (Prokaryotes > Bacteria > Enterobacteria > Serratia)
The steps and any description are KEGG's general ones. This genome's genes are matched to them by orthology.
Only part of this genome's gene assignments is listed here.
Class: Metabolism > Energy metabolism

Assimilatory sulfate reduction, sulfate => H2S (module M00176, partly present)
Step 1: Sulfate <=> Adenylyl sulfate. ATP + Sulfate <=> Diphosphate + Adenylyl sulfate (R00529, EC 2.7.7.4). Catalysed by sulfate adenylyltransferase subunit 1: cysN (QEP77_19120); sulfate adenylyltransferase subunit 2: cysD (QEP77_19125).
Step 2: Adenylyl sulfate => 3'-Phosphoadenylyl sulfate. ATP + Adenylyl sulfate <=> ADP + 3'-Phosphoadenylyl sulfate (R00509, EC 2.7.1.25). Catalysed by adenylylsulfate kinase: cysC (QEP77_19115).
Step 3: 3'-Phosphoadenylyl sulfate => Sulfite. Reaction R02021.
Step 4: Sulfite <=> Hydrogen sulfide. Hydrogen sulfide + 3 NADP+ + 3 H2O <=> Sulfite + 3 NADPH + 3 H+ (R00858, EC 1.8.1.2). Catalysed by sulfite reductase (NADPH) flavoprotein alpha-component: QEP77_15845; sulfite reductase (NADPH) hemoprotein beta-component: cysI (QEP77_19145).

Further reactions
- Thiosulfate => Sulfite. Thiosulfate + Cyanide ion <=> Sulfite + Thiocyanate (R01931, EC 2.8.1.1). Catalysed by thiosulfate sulfurtransferase: glpE (QEP77_24390).
- L-Homoserine => O-Succinyl-L-homoserine. Succinyl-CoA + L-Homoserine <=> CoA + O-Succinyl-L-homoserine (R01777, EC 2.3.1.46). Catalysed by homoserine O-succinyltransferase/O-acetyltransferase: metA (QEP77_25100).
- Taurine => Sulfite. Taurine + 2-Oxoglutarate + Oxygen <=> Sulfite + Aminoacetaldehyde + Succinate + CO2 (R05320, EC 1.14.11.17). Catalysed by taurine dioxygenase: tauD (QEP77_24765).
- Alkanesulfonate => Sulfite. Alkanesulfonate + Reduced FMN + Oxygen <=> Aldehyde + FMN + Sulfite + H2O (R07210, EC 1.14.14.5). Catalysed by FMN reductase: ssuE (QEP77_13760); alkanesulfonate monooxygenase: ssuD (QEP77_06570), ssuD (QEP77_13770).
- Dimethyl sulfone => Methanesulfonic acid. Dimethyl sulfone + 2 Reduced FMN + 2 Oxygen <=> Methanesulfonic acid + Formaldehyde + 2 FMN + 2 H2O (R10203, EC 1.14.14.35). Catalysed by dimethylsulfone monooxygenase: sfnG (QEP77_20370).
- Methanesulfonic acid => Sulfite. Methanesulfonic acid + Reduced FMN + Oxygen <=> FMN + Sulfite + H2O + Formaldehyde (R10206, EC 1.14.14.34, 1.14.14.5). Catalysed by FMN reductase: ssuE; alkanesulfonate monooxygenase: ssuD.

Other genes on the map
- cysT (QEP77_04565): sulfate/thiosulfate transport system permease protein [K02046]
- tauB (QEP77_24755): taurine transport system ATP-binding protein [K10831; EC 7.6.2.7]
- tauA (QEP77_24750): taurine transport system substrate-binding protein [K15551]
- ssuC (QEP77_13775): sulfonate transport system permease protein [K15554]
- ssuB (QEP77_13780): sulfonate transport system ATP-binding protein [K15555; EC 7.6.2.14]
- QEP77_23600: sulfate ABC transporter substrate-binding protein [K23163]
